SRR9206178.asm1 (Gibbons-Lab/2021_microbiome_course_data): TCA cycle
Organism: an organism or community that the file does not name
5 reactions and 9 genes.
The model file names no subsystems; reactions are grouped by the subsystem or pathway that their identifiers have in BiGG, VMH, KEGG or MetaCyc, so a group may be only a fragment of its pathway.

- Fumarate + Menaquinol 6 => Menaquinone 6 + Succinate in the cytosol. FRD5 (EC 1.3.99.1), no gene assigned.
- 2-Oxoglutarate + CoA + Oxidized ferredoxin => H+ + CO2 + Reduced ferredoxin + Succinyl-CoA in the cytosol. 2-oxoglutarate synthase (rev) (EC 1.2.7.3), encoded by k141_23_29 and k141_23_30.
- ATP + Bicarbonate + Pyruvate => ADP + H+ + Oxaloacetate + Phosphate in the cytosol. Pyruvate carboxylase (EC 6.4.1.1), encoded by k141_30_367 or k141_51_61 or k141_58_90 or (k141_30_367 and k141_51_60) or (k141_51_60 and k141_58_90).
- Dihydrolipoamide + NAD+ => H+ + Lipoamide + NADH in the cytosol. Pyruvate dehydrogenase (dihydrolipoamide dehydrogenase) reversible (EC 1.8.1.4), encoded by k141_29_33 or k141_4_50 or k141_51_66.
- 2-Oxoglutarate + H+ + Lipoamide <=> CO2 + S Succinyldihydrolipoamide in the cytosol. Oxoglutarate dehydrogenase (lipoamide) (EC 1.2.4.2), no gene assigned.

Genes: k141_23_29, k141_23_30, k141_30_367, k141_51_61, k141_58_90, k141_51_60, k141_29_33, k141_4_50, k141_51_66